One subsystem of 355277.4.JB197 (O2U/Lepto-Gluc-Metab), a genome-scale metabolic model of an organism or community that the file does not name: 35 reactions.
The model file names no subsystems; reactions are grouped by the subsystem or pathway that their identifiers have in BiGG, VMH, KEGG or MetaCyc, so a group may be only a fragment of its pathway.

1. chloride (Cl-1) transport via diffusion (extracellular to periplasm)
   Cl- [extracellular] => Cl- [cytosol]

2. magnesium transport in/out via permease (no H+), EC 1.A.35.-.-
   Mg [extracellular] => Mg [cytosol]

3. calcium (Ca+2) transport via diffusion (extracellular to periplasm)
   Ca2+ [extracellular] => Ca2+ [cytosol]

4. Trans-Rxnbwi-115362.Ce.Maizeexp.Val_Val
   L-Valine [extracellular] => L-Valine [cytosol]

5. L-methionine transport via diffusion (extracellular to periplasm)
   L-Methionine [extracellular] => L-Methionine [cytosol]

6. Hypoxanthine transport via diffusion (extracellular to periplasm)
   HYXN [extracellular] => HYXN [cytosol]

7. manganese transport in via permease (no H+)
   Mn2+ [extracellular] => Mn2+ [cytosol]

8. Potassium uptake, EC 1.A.1.-.-
   K+ [extracellular] => K+ [cytosol]

9. L-lysine transport via diffusion (extracellular to periplasm)
   L-Lysine [extracellular] => L-Lysine [cytosol]

10. tryptophan uptake
   L-Tryptophan [extracellular] => L-Tryptophan [cytosol]

11. Vitamin B6 Transport (Plasma Membrane)
   Pyridoxol [extracellular] => Pyridoxol [cytosol]

12. phosphate transport via diffusion (extracellular to periplasm)
   Phosphate [extracellular] => Phosphate [cytosol]

13. Thiamine transport via diffusion (extracellular to periplasm)
   Thiamin [extracellular] => Thiamin [cytosol]

14. L-histidine transport via diffusion (extracellular to periplasm)
   L-Histidine [extracellular] => L-Histidine [cytosol]

15. Riboflavin permease
   Riboflavin [extracellular] => Riboflavin [cytosol]

16. L-proline transport, diffusion, mitochondrial
   L-Proline [extracellular] => L-Proline [cytosol]

17. L-isoleucine transport via diffusion (extracellular to periplasm)
   L-Isoleucine [extracellular] => L-Isoleucine [cytosol]

18. cobalt (Co+2) transport via diffusion (extracellular to periplasm)
   Co2+ [extracellular] => Co2+ [cytosol]

19. L-leucine transport via diffusion (extracellular to periplasm)
   L-Leucine [extracellular] => L-Leucine [cytosol]

20. Pantothenate transport via diffusion (extracellular to periplasm)
   PAN [extracellular] => PAN [cytosol]

21. Folate Transport (Plasma Membrane)
   Folate [extracellular] => Folate [cytosol]

22. TRANS-RXN0-240.cp
   BIOT [extracellular] => BIOT [cytosol]

23. Na+/Proline-L Symporter
   L-Proline [extracellular] + Na+ [extracellular] => Na+ [cytosol] + L-Proline [cytosol]

24. L-tyrosine transport via diffusion (extracellular to periplasm)
   L-Tyrosine [extracellular] => L-Tyrosine [cytosol]

25. L-arginine transport via diffusion (extracellular to periplasm)
   L-Arginine [extracellular] => L-Arginine [cytosol]

26. L-cysteine transport via diffusion (extracellular to periplasm)
   L-Cysteine [extracellular] => L-Cysteine [cytosol]

27. Nicotinamide Transport
   Nicotinamide [extracellular] => Nicotinamide [cytosol]

28. L-serine transport via diffusion (extracellular to periplasm)
   L-Serine [extracellular] => L-Serine [cytosol]

29. L-glutamine transport via diffusion (extracellular to periplasm)
   L-Glutamine [extracellular] => L-Glutamine [cytosol]

30. Trans-Rxnbwi-115362.Ce.Maizeexp.Gly_Gly
   Glycine [extracellular] => Glycine [cytosol]

31. aspartate-glutamate peroxisomal shuttle
   L-Glutamate [extracellular] + L-Aspartate [extracellular] => L-Glutamate [cytosol] + L-Aspartate [cytosol]

32. L-threonine transport via diffusion (extracellular to periplasm)
   L-Threonine [extracellular] => L-Threonine [cytosol]

33. glucose transport via diffusion (extracellular to periplasm)
   D-Glucose [extracellular] => D-Glucose [cytosol]

34. Trans-Rxnbwi-115362.Ce.Maizeexp.Asn_Asn
   L-Asparagine [extracellular] => L-Asparagine [cytosol]

35. L-phenylalanine transport via diffusion (extracellular to periplasm)
   L-Phenylalanine [extracellular] => L-Phenylalanine [cytosol]

Subsystem: Transport